A KEGG organism pathway
Organism: Pseudomonas chlororaphis subsp. piscium (Prokaryotes > Bacteria > other Gammaproteobacteria > Pseudomonas)
The steps and any description are KEGG's general ones. This genome's genes are matched to them by orthology.
Only part of this genome's gene assignments is listed here.

## Reaction sequence 1
1) Catechol => cis,cis-Muconate. Catechol + Oxygen <=> cis,cis-Muconate (R00817, EC 1.13.11.1). Catalysed by catechol 1,2-dioxygenase: C4K32_4175.
2) cis,cis-Muconate <=> (S)-5-Oxo-2,5-dihydrofuran-2-acetate (R06989, EC 5.5.1.1). Catalysed by muconate cycloisomerase: C4K32_4177.
3) (S)-5-Oxo-2,5-dihydrofuran-2-acetate <=> 2-Oxo-2,3-dihydrofuran-5-acetate (R06990, EC 5.3.3.4). Catalysed by muconolactone D-isomerase: C4K32_4176.
4) 2-Oxo-2,3-dihydrofuran-5-acetate => 3-Oxoadipate. 2-Oxo-2,3-dihydrofuran-5-acetate + H2O <=> 3-Oxoadipate (R02991, EC 3.1.1.24). Catalysed by 3-oxoadipate enol-lactonase: C4K32_1418.

## Further reactions
  Cyclohexane-1-carboxylate => trans-4-Hydroxycyclohexanecarboxylate. Cyclohexane-1-carboxylate + 2 Reduced ferredoxin + Oxygen + 2 H+ <=> trans-4-Hydroxycyclohexanecarboxylate + 2 Oxidized ferredoxin + H2O (R13327, EC 1.14.15.40). Catalysed by ferredoxin, 2Fe-2S: C4K32_5070.
  2-Hydroxymuconate <=> gamma-Oxalocrotonate (R03966, EC 5.3.2.6). Catalysed by 4-oxalocrotonate tautomerase: C4K32_4159.
  3-Carboxy-cis,cis-muconate => 2-Carboxy-2,5-dihydro-5-oxofuran-2-acetate. 2-Carboxy-2,5-dihydro-5-oxofuran-2-acetate <=> 3-Carboxy-cis,cis-muconate (R03307, EC 5.5.1.2). Catalysed by 3-carboxy-cis,cis-muconate cycloisomerase: C4K32_1417.
  2-Carboxy-2,5-dihydro-5-oxofuran-2-acetate <=> 2-Oxo-2,3-dihydrofuran-5-acetate. 2-Carboxy-2,5-dihydro-5-oxofuran-2-acetate <=> 2-Oxo-2,3-dihydrofuran-5-acetate + CO2 (R03470, EC 4.1.1.44). Catalysed by 4-carboxymuconolactone decarboxylase: C4K32_0974, C4K32_1419.
  4-Hydroxybenzoate <=> 3,4-Dihydroxybenzoate. 4-Hydroxybenzoate + Oxygen + NADPH + H+ <=> 3,4-Dihydroxybenzoate + NADP+ + H2O (R01298, EC 1.14.13.2). Catalysed by p-hydroxybenzoate 3-monooxygenase: C4K32_4925.
  4-Hydroxybenzoyl-CoA => 4-Hydroxybenzoate. 4-Hydroxybenzoyl-CoA + H2O <=> 4-Hydroxybenzoate + CoA (R01301, EC 3.1.2.23). Catalysed by 4-hydroxybenzoyl-CoA thioesterase: C4K32_4861.
  3-Hydroxypimeloyl-CoA => 3-Oxopimeloyl-CoA. 3-Hydroxypimeloyl-CoA + NAD+ <=> 3-Oxopimeloyl-CoA + NADH + H+ (R05305, EC 1.1.1.35). Catalysed by 3-hydroxyacyl-CoA dehydrogenase / enoyl-CoA hydratase / 3-hydroxybutyryl-CoA epimerase: C4K32_1921; 3-hydroxyacyl-CoA dehydrogenase / enoyl-CoA hydratase / 3-hydroxybutyryl-CoA epimerase / enoyl-CoA isomerase: C4K32_2036; 3-hydroxyacyl-CoA dehydrogenase: C4K32_3133.
  Glutaryl-CoA => Crotonoyl-CoA. Glutaryl-CoA + Electron-transferring flavoprotein <=> Crotonoyl-CoA + Reduced electron-transferring flavoprotein + CO2 (R02488, EC 1.3.8.6). Catalysed by glutaryl-CoA dehydrogenase: C4K32_0119.
  Crotonoyl-CoA => (S)-3-Hydroxybutanoyl-CoA. (S)-3-Hydroxybutanoyl-CoA <=> Crotonoyl-CoA + H2O (R03026, EC 4.2.1.17). Catalysed by enoyl-CoA hydratase: C4K32_0393, C4K32_2993, C4K32_3072; 3-hydroxyacyl-CoA dehydrogenase / enoyl-CoA hydratase / 3-hydroxybutyryl-CoA epimerase: C4K32_1921; 3-hydroxyacyl-CoA dehydrogenase / enoyl-CoA hydratase / 3-hydroxybutyryl-CoA epimerase / enoyl-CoA isomerase: C4K32_2036.
  (S)-3-Hydroxybutanoyl-CoA => Acetoacetyl-CoA. (S)-3-Hydroxybutanoyl-CoA + NADP+ <=> Acetoacetyl-CoA + NADPH + H+ (R01976, EC 1.1.1.157). Catalysed by 3-hydroxybutyryl-CoA dehydrogenase: C4K32_0394, C4K32_0922, C4K32_2184, C4K32_2991.
  Acetoacetyl-CoA => Acetyl-CoA. 2 Acetyl-CoA <=> CoA + Acetoacetyl-CoA (R00238, EC 2.3.1.9). Catalysed by acetyl-CoA C-acetyltransferase: C4K32_0763, C4K32_1920, C4K32_2305, C4K32_3070, C4K32_3364, C4K32_5354.
  3-Hydroxybenzoate => 2,5-Dihydroxybenzoate. 3-Hydroxybenzoate + Oxygen + NADH + H+ <=> 2,5-Dihydroxybenzoate + NAD+ + H2O (R02589, EC 1.14.13.24). Catalysed by 3-hydroxybenzoate 6-monooxygenase: C4K32_3541.
  Benzoate => (1R,6S)-1,6-Dihydroxycyclohexa-2,4-diene-1-carboxylate. Benzoate + NADH + H+ + Oxygen <=> (1R,6S)-1,6-Dihydroxycyclohexa-2,4-diene-1-carboxylate + NAD+ (R05621, EC 1.14.12.10). Catalysed by benzoate/toluate 1,2-dioxygenase subunit alpha: C4K32_4173; benzoate/toluate 1,2-dioxygenase subunit beta: C4K32_4172; benzoate/toluate 1,2-dioxygenase reductase component: C4K32_4171.
  (1R,6S)-1,6-Dihydroxycyclohexa-2,4-diene-1-carboxylate => Catechol. (1R,6S)-1,6-Dihydroxycyclohexa-2,4-diene-1-carboxylate + NAD+ <=> Catechol + NADH + CO2 + H+ (R00813, EC 1.3.1.25). Catalysed by dihydroxycyclohexadiene carboxylate dehydrogenase: C4K32_4170.
  Benzoate => (1R,6S)-1,6-Dihydroxycyclohexa-2,4-diene-1-carboxylate. Benzoate + NADPH + H+ + Oxygen <=> (1R,6S)-1,6-Dihydroxycyclohexa-2,4-diene-1-carboxylate + NADP+ (R05622, EC 1.14.12.10). Catalysed by benzoate/toluate 1,2-dioxygenase subunit alpha: C4K32_4173; benzoate/toluate 1,2-dioxygenase subunit beta: C4K32_4172; benzoate/toluate 1,2-dioxygenase reductase component: C4K32_4171.

This pathway is Benzoate degradation - Pseudomonas chlororaphis subsp. piscium.
KEGG pathway pchp00362
Class: Metabolism > Xenobiotics biodegradation and metabolism

## Modules complete in this genome
  Benzoate degradation, benzoate => catechol / methylbenzoate => methylcatechol (M00551)
  Catechol ortho-cleavage, catechol => 3-oxoadipate (M00568)
